Tyrosine metabolism in Campylobacter coli 1891
Subsystem of AGORA2 Campylobacter coli 1891, a genome-scale metabolic model of Campylobacter coli 1891, version 2.01. It holds 5 reactions and 8 genes.

reaction | equation | compartment | EC | gene rule | PMID
3, 4-Dihydroxyphenylethyleneglycol:NAD+ Oxidoreductase | 3,4-Dihydroxymandelaldehyde + H+ + NADH <-> 3,4-Dihydroxyphenylethyleneglycol + NAD+ | cytosol | 1.1.1.1 | WP_002805714.1 or CCO54_RS06420 | -
Arogenate dehydrogenase (NAD+) | L-Arogenate + NAD+ <-> CO2 + NADH + L-tyrosine | cytosol | 1.3.1.43 | 887294.3.1328_24.peg | -
Tyrosine Transaminase | 2-Oxoglutarate + L-tyrosine <-> 3-(4-hydroxyphenyl)pyruvate + L-glutamate | cytosol | 2.6.1.1, 2.6.1.5, 2.6.1.57, 2.6.1.9 | 887294.3.1516_21.peg or 887294.3.562_17_20.peg or 887294.3.562_17_20.peg or 887294.3.959_21.peg | -
prephenate dehydrogenase | NAD+ + Prephenate -> 3-(4-hydroxyphenyl)pyruvate + CO2 + NADH | cytosol | 1.3.1.12 | 887294.3.1328_24.peg | -
PrephenateNADP+ oxidoreductase(decarboxylating) | NADP+ + Prephenate -> 3-(4-hydroxyphenyl)pyruvate + CO2 + NADPH | cytosol | 1.3.1.13 | CCO54_RS01190 or WP_002805442.1 | -